One subsystem of Roseibium_suaedae (AuReMe/HoloInteract), a genome-scale metabolic model of Roseibium suaedae: 4 reactions and 6 genes.

1. phosphopyruvate hydratase
   2-phospho-D-glycerate <=> phosphoenolpyruvate + H2O  (cytosol)
   Genes: BUA94_RS14035

2. phosphoglycerate mutase
   2-phospho-D-glycerate <=> 3-phospho-D-glycerate  (cytosol)
   Genes: BUA94_RS00670

3. citrate synthase
   acetyl-CoA + H2O + oxaloacetate => citrate + CoA + H+  (cytosol)
   Genes: (BUA94_RS21825) or (BUA94_RS16490)

4. NADP-dependent isocitrate dehydrogenase
   D-threo-isocitrate + NADP+ <=> 2-oxoglutarate + CO2 + NADPH  (cytosol)
   Genes: (BUA94_RS09395) or (BUA94_RS09365)

Subsystem: ethylene biosynthesis V (engineered)